One subsystem of PS_utrecht_gapfilled_RCH2-fructose (NJPBioInfoProjects/bf768_final_project_psimiae_database), a genome-scale metabolic model of an organism or community that the file does not name: 6 reactions.
The model file names no subsystems; reactions are grouped by the subsystem or pathway that their identifiers have in BiGG, VMH, KEGG or MetaCyc, so a group may be only a fragment of its pathway.

reaction | equation | compartment | EC | gene rule | PMID
5-methyltetrahydrofolate:NAD+ oxidoreductase | NADH + H+ + 5-10-Methylenetetrahydrofolate → 5-Methyltetrahydrofolate + NAD | cytosol | 1.5.1.20 | - | -
5,10-methylenetetrahydrofolate:NADP+ oxidoreductase | 5-10-Methylenetetrahydrofolate + NADP → 5-10-Methenyltetrahydrofolate + NADPH | cytosol | 1.5.1.5 | - | -
5,10-Methenyltetrahydrofolate 5-hydrolase(decyclizing) | 5-10-Methenyltetrahydrofolate + H2O → H+ + 10-Formyltetrahydrofolate | cytosol | 3.5.4.9 | - | -
5-Formiminotetrahydrofolate ammonia-lyase (cyclizing) | NH3 + 5-10-Methenyltetrahydrofolate → 5-Formiminotetrahydrofolate + 2 H+ | cytosol | 4.3.1.4 | - | -
rxn03005 | 5-10-Methenyltetrahydrofolate + GAR + H2O → 2 H+ + N-Formyl-GAR + Tetrahydrofolate | cytosol | 2.1.2.2 | - | -
5,6,7,8-Tetrahydrofolate:NAD+ oxidoreductase | Folate + 2 NADH + 2 H+ → 2 NAD + Tetrahydrofolate | cytosol | 1.5.1.3 | - | -

Subsystem: One carbon pool by folate